Metabolic pathways - Candidatus Uabimicrobium amorphum (part 4 of 7)
KEGG pathway uam01100
Organism: Candidatus Uabimicrobium amorphum (Prokaryotes > Bacteria > Planctomycetota > Uabimicrobium)
Projected from a reference pathway through KEGG orthologs, so not all of it need apply to this organism.

Cysteine biosynthesis, methionine => cysteine (module M00609, partly present):
4. S-Ribosyl-L-homocysteine <=> L-Homocysteine. S-Ribosyl-L-homocysteine <=> (S)-4,5-Dihydroxypentane-2,3-dione + L-Homocysteine (R01291, EC 4.4.1.21). Catalysed by S-ribosylhomocysteine lyase: UABAM_00489.
5. L-Homocysteine <=> L-Cystathionine. Reaction R10305. No gene is listed for this step.
6. L-Cystathionine <=> L-Cysteine. Reaction R01001 (UABAM_02047), as in step 2 of module M00338.

Polyamine biosynthesis, arginine => agmatine => putrescine => spermidine (module M00133, partly present):
1. L-Arginine <=> Agmatine. L-Arginine <=> Agmatine + CO2 (R00566, EC 4.1.1.19). Catalysed by arginine decarboxylase: UABAM_06508.
2. Agmatine <=> Putrescine. Agmatine + H2O <=> Putrescine + Urea (R01157, EC 3.5.3.11). Catalysed by agmatinase: UABAM_06507.
3. New starting compound: S-Adenosyl-L-methionine <=> S-Adenosylmethioninamine. Reaction R00178. No gene is listed for this step.
4. S-Adenosylmethioninamine + Putrescine <=> Spermidine. S-Adenosylmethioninamine + Putrescine <=> 5'-Methylthioadenosine + Spermidine (R01920, EC 2.5.1.16). Catalysed by spermidine synthase: UABAM_02607, UABAM_05132, UABAM_05743, UABAM_06509.

C1-unit interconversion, prokaryotes (module M00140, partly present):
1. Tetrahydrofolate <=> 5,10-Methylenetetrahydrofolate. Reaction R00945 (UABAM_04822), as in step 1 of module M00346.
2. 5,10-Methylenetetrahydrofolate <=> 5,10-Methenyltetrahydrofolate. 5,10-Methylenetetrahydrofolate + NADP+ <=> 5,10-Methenyltetrahydrofolate + NADPH (R01220, EC 1.5.1.5). Catalysed by methylenetetrahydrofolate dehydrogenase (NADP+) / methenyltetrahydrofolate cyclohydrolase: UABAM_04499.
3. 5,10-Methenyltetrahydrofolate <=> 10-Formyltetrahydrofolate. 5,10-Methenyltetrahydrofolate + H2O <=> 10-Formyltetrahydrofolate + H+ (R01655, EC 3.5.4.9). Catalysed by methylenetetrahydrofolate dehydrogenase (NADP+) / methenyltetrahydrofolate cyclohydrolase: UABAM_04499.
4. 10-Formyltetrahydrofolate <=> Tetrahydrofolate. Reaction R00943. No gene is listed for this step.

C4-dicarboxylic acid cycle, phosphoenolpyruvate carboxykinase type (module M00170, partly present):
1. Phosphoenolpyruvate <=> Oxaloacetate. Reaction R00345 (UABAM_00251, UABAM_06334), as in step 3 of module M00173.
2. Oxaloacetate <=> L-Aspartate. L-Aspartate + 2-Oxoglutarate <=> Oxaloacetate + L-Glutamate (R00355, EC 2.6.1.1). Catalysed by aspartate aminotransferase: UABAM_01055, UABAM_02435.
3. L-Aspartate <=> Oxaloacetate. Reaction R00355 (UABAM_01055, UABAM_02435), as in step 2 of module M00170.
4. Oxaloacetate <=> Phosphoenolpyruvate. ATP + Oxaloacetate <=> ADP + Phosphoenolpyruvate + CO2 (R00341, EC 4.1.1.49). Catalysed by phosphoenolpyruvate carboxykinase (ATP): UABAM_03250.

Betaine degradation, bacteria, betaine => pyruvate (module M00975, partly present):
1. Betaine <=> N,N-Dimethylglycine. Reaction R13016. No gene is listed for this step.
2. N,N-Dimethylglycine <=> Sarcosine. Reaction R01564 or R01565 or R13028. No gene is listed for this step.
3. Sarcosine <=> Glycine. Sarcosine + H2O + Oxygen <=> Glycine + Formaldehyde + Hydrogen peroxide (R00610, EC 1.5.3.1). Catalysed by sarcosine oxidase: UABAM_03088.
4. Glycine <=> L-Serine. Reaction R00945 (UABAM_04822), as in step 1 of module M00346.
5. L-Serine <=> Pyruvate. L-Serine <=> Pyruvate + Ammonia (R00220, EC 4.3.1.17, 4.3.1.19). Catalysed by threonine dehydratase: UABAM_00711; L-serine/L-threonine ammonia-lyase: UABAM_05572.

Guanine ribonucleotide degradation, GMP => Urate (module M00959, partly present):
1. GMP <=> Guanosine. GMP + H2O <=> Guanosine + Orthophosphate (R01227, EC 3.1.3.5). Catalysed by 5'/3'-nucleotidase: UABAM_06244; 5'-nucleotidase / UDP-sugar diphosphatase: UABAM_00289, UABAM_02506.
2. Guanosine <=> Guanine. Guanosine + Orthophosphate <=> Guanine + alpha-D-Ribose 1-phosphate (R02147, EC 2.4.2.1). Catalysed by purine-nucleoside phosphorylase: UABAM_05883.
3. Guanine <=> Xanthine. Reaction R01676. No gene is listed for this step.
4. Xanthine <=> Urate. Reaction R02103 (UABAM_02908, UABAM_02907), as in step 7 of module M00958.

Serine biosynthesis, glycerate-3P => serine (module M00020, partly present):
1. 3-Phospho-D-glycerate <=> 3-Phosphonooxypyruvate. 3-Phospho-D-glycerate + NAD+ <=> 3-Phosphonooxypyruvate + NADH + H+ (R01513, EC 1.1.1.95). Catalysed by D-3-phosphoglycerate dehydrogenase / 2-oxoglutarate reductase: UABAM_02183.
2. 3-Phosphonooxypyruvate <=> O-Phospho-L-serine. O-Phospho-L-serine + 2-Oxoglutarate <=> 3-Phosphonooxypyruvate + L-Glutamate (R04173, EC 2.6.1.52). Catalysed by phosphoserine aminotransferase: UABAM_01853.
3. O-Phospho-L-serine <=> L-Serine. Reaction R00582. No gene is listed for this step.

Guanine ribonucleotide biosynthesis, IMP => GDP,GTP (module M00050, partly present):
1. IMP <=> Xanthosine 5'-phosphate. Reaction R01130. No gene is listed for this step.
2. Xanthosine 5'-phosphate <=> GMP. Reaction R01230 or R01231. No gene is listed for this step.
3. GMP <=> GDP. ATP + GMP <=> ADP + GDP (R00332, EC 2.7.4.8). Catalysed by guanylate kinase: UABAM_01916.
4. GDP <=> GTP. ATP + GDP <=> ADP + GTP (R00330, EC 2.7.4.6). Catalysed by nucleoside-diphosphate kinase: UABAM_04500.

Acylglycerol degradation (module M00098, partly present):
1. Triacylglycerol <=> 1,2-Diacyl-sn-glycerol. Triacylglycerol + H2O <=> 1,2-Diacyl-sn-glycerol + Fatty acid (R02250, EC 3.1.1.3). Catalysed by triacylglycerol lipase: UABAM_00323.
2. 1,2-Diacyl-sn-glycerol <=> 1-Acylglycerol. 1,2-Diacyl-sn-glycerol + H2O <=> 1-Acylglycerol + Fatty acid (R02687, EC 3.1.1.3). Catalysed by triacylglycerol lipase: UABAM_00323.
3. 1-Acylglycerol <=> Glycerol. Reaction R01351. No gene is listed for this step.

Propanoyl-CoA metabolism, propanoyl-CoA => succinyl-CoA (module M00741, partly present):
1. Propanoyl-CoA <=> (S)-Methylmalonyl-CoA. Reaction R01859. No gene is listed for this step.
2. (S)-Methylmalonyl-CoA <=> (R)-Methylmalonyl-CoA. (R)-Methylmalonyl-CoA <=> (S)-Methylmalonyl-CoA (R02765, EC 5.1.99.1). Catalysed by methylmalonyl-CoA/ethylmalonyl-CoA epimerase: UABAM_00861.
3. (R)-Methylmalonyl-CoA <=> Succinyl-CoA (R00833, EC 5.4.99.2). Catalysed by methylmalonyl-CoA mutase: UABAM_01023, UABAM_06158.

Glycogen degradation, glycogen => glucose-6P (module M00855, partly present):
1. Starch <=> D-Glucose 1-phosphate. Starch + Orthophosphate <=> Amylose + D-Glucose 1-phosphate (R02111, EC 2.4.1.1). Catalysed by glycogen phosphorylase: UABAM_05208.
2. D-Glucose 1-phosphate <=> D-Glucose 6-phosphate (R08639, EC 5.4.2.2). Catalysed by phosphomannomutase / phosphoglucomutase: UABAM_00836.

GDP-DDmanHep biosynthesis, sedoheptulose-7P => GDP-DDmanHep (module M01028, partly present):
1. Sedoheptulose 7-phosphate <=> D-glycero-alpha-D-manno-Heptose 7-phosphate (R09769, EC 5.3.1.28). Catalysed by D-sedoheptulose 7-phosphate isomerase: UABAM_06235.
2. D-glycero-alpha-D-manno-Heptose 7-phosphate <=> D-glycero-alpha-D-manno-Heptose 1,7-bisphosphate. Reaction R09770. No gene is listed for this step.
3. D-glycero-alpha-D-manno-Heptose 1,7-bisphosphate <=> D-glycero-alpha-D-manno-Heptose 1-phosphate. D-glycero-alpha-D-manno-Heptose 1,7-bisphosphate + H2O <=> D-glycero-alpha-D-manno-Heptose 1-phosphate + Orthophosphate (R09771, EC 3.1.3.83). Catalysed by D-glycero-D-manno-heptose 1,7-bisphosphate phosphatase: UABAM_04465.
4. D-glycero-alpha-D-manno-Heptose 1-phosphate <=> GDP-D-glycero-alpha-D-manno-heptose. Reaction R09772. No gene is listed for this step.

CMP-Leg5Ac7Ac biosynthesis, UDP-BacNAc4NAc => CMP-Leg5Ac7Ac (module M01011, partly present):
1. UDP-N,N'-diacetylbacillosamine <=> 2,4-Diacetamido-2,4,6-trideoxy-D-mannopyranose. UDP-N,N'-diacetylbacillosamine + H2O <=> UDP + 2,4-Diacetamido-2,4,6-trideoxy-D-mannopyranose (R10187, EC 3.2.1.184). Catalysed by GDP/UDP-N,N'-diacetylbacillosamine 2-epimerase (hydrolysing): UABAM_06152.
2. 2,4-Diacetamido-2,4,6-trideoxy-D-mannopyranose <=> N,N'-Diacetyllegionaminate. 2,4-Diacetamido-2,4,6-trideoxy-D-mannopyranose + Phosphoenolpyruvate + H2O <=> N,N'-Diacetyllegionaminate + Orthophosphate (R10304, EC 2.5.1.101). Catalysed by N,N'-diacetyllegionaminate synthase: UABAM_06153.
3. N,N'-Diacetyllegionaminate <=> CMP-N,N'-diacetyllegionaminate. Reaction R10182. No gene is listed for this step.

GDP-Man biosynthesis, Man => GDP-Man (module M01015, partly present):
1. D-Mannose <=> D-Mannose 6-phosphate. Reaction R01326. No gene is listed for this step.
2. D-Mannose 6-phosphate <=> D-Mannose 1-phosphate (R01818, EC 5.4.2.8). Catalysed by phosphomannomutase / phosphoglucomutase: UABAM_00836.
3. D-Mannose 1-phosphate <=> GDP-mannose. GTP + D-Mannose 1-phosphate <=> Diphosphate + GDP-mannose (R00885, EC 2.7.7.13). Catalysed by mannose-1-phosphate guanylyltransferase: UABAM_04393.

Zeaxanthin biosynthesis, lycopene => beta-carotene => zeaxanthin (module M01045, partly present):
1. Lycopene <=> gamma-Carotene (R05341, EC 5.5.1.19). Catalysed by lycopene beta-cyclase: UABAM_03676.
2. gamma-Carotene <=> beta-Carotene (R03824, EC 5.5.1.19). Catalysed by lycopene beta-cyclase: UABAM_03676.
3. beta-Carotene => beta-Cryptoxanthin. Reaction R07558. No gene is listed for this step.
4. beta-Cryptoxanthin => Zeaxanthin. Reaction R07559. No gene is listed for this step.

Further reactions:
- 3-Hydroxypropionyl-CoA <=> Propenoyl-CoA. 3-Hydroxypropionyl-CoA <=> Propenoyl-CoA + H2O (R03045, EC 4.2.1.17). Catalysed by 3-hydroxyacyl-CoA dehydrogenase / enoyl-CoA hydratase / 3-hydroxybutyryl-CoA epimerase: UABAM_00045.
- trans,trans-Farnesyl diphosphate <=> Presqualene diphosphate. 2 trans,trans-Farnesyl diphosphate <=> Diphosphate + Presqualene diphosphate (R00702, EC 2.5.1.21). Catalysed by farnesyl-diphosphate farnesyltransferase: UABAM_06690.
- Presqualene diphosphate <=> Squalene. Presqualene diphosphate + NADPH + H+ <=> Diphosphate + Squalene + NADP+ (R02872, EC 2.5.1.21). Catalysed by farnesyl-diphosphate farnesyltransferase: UABAM_06690.
- 2-Hydroxymuconate semialdehyde <=> 2-Hydroxymuconate. 2-Hydroxymuconate semialdehyde + NAD+ + H2O <=> 2-Hydroxymuconate + NADH + H+ (R02762, EC 1.2.1.85). Catalysed by aminomuconate-semialdehyde/2-hydroxymuconate-6-semialdehyde dehydrogenase: UABAM_05929.
- Acetaldehyde <=> Acetyl-CoA. Acetaldehyde + CoA + NAD+ <=> Acetyl-CoA + NADH + H+ (R00228, EC 1.2.1.10). Catalysed by acetaldehyde dehydrogenase (acetylating): UABAM_00108, UABAM_04096.
- 2-Hydroxy-5-methyl-cis,cis-muconic semialdehyde <=> 2-Hydroxy-5-methyl-cis,cis-muconate. 2-Hydroxy-5-methyl-cis,cis-muconic semialdehyde + NAD+ + H2O <=> 2-Hydroxy-5-methyl-cis,cis-muconate + NADH + H+ (R05353, EC 1.2.1.85). Catalysed by aminomuconate-semialdehyde/2-hydroxymuconate-6-semialdehyde dehydrogenase: UABAM_05929.
- OPC8-CoA <=> trans-2-Enoyl-OPC8-CoA. OPC8-CoA + FAD <=> trans-2-Enoyl-OPC8-CoA + FADH2 (R07888, EC 1.3.3.6). Catalysed by acyl-CoA oxidase: UABAM_04882.
- 3-Oxo-OPC8-CoA <=> OPC6-CoA. OPC6-CoA + Acetyl-CoA <=> CoA + 3-Oxo-OPC8-CoA (R07891, EC 2.3.1.16). Catalysed by acetyl-CoA acyltransferase: UABAM_00046, UABAM_00269.
- OPC6-CoA <=> trans-2-Enoyl-OPC6-CoA. OPC6-CoA + FAD <=> trans-2-Enoyl-OPC6-CoA + FADH2 (R07892, EC 1.3.3.6). Catalysed by acyl-CoA oxidase: UABAM_04882.
- 3-Oxo-OPC6-CoA <=> OPC4-CoA. OPC4-CoA + Acetyl-CoA <=> CoA + 3-Oxo-OPC6-CoA (R07895, EC 2.3.1.16). Catalysed by acetyl-CoA acyltransferase: UABAM_00046, UABAM_00269.
- OPC4-CoA <=> trans-2-Enoyl-OPC4-CoA. OPC4-CoA + FAD <=> trans-2-Enoyl-OPC4-CoA + FADH2 (R07896, EC 1.3.3.6). Catalysed by acyl-CoA oxidase: UABAM_04882.
- 3-Oxo-OPC4-CoA <=> (+)-7-Isojasmonic acid CoA. (+)-7-Isojasmonic acid CoA + Acetyl-CoA <=> CoA + 3-Oxo-OPC4-CoA (R07899, EC 2.3.1.16). Catalysed by acetyl-CoA acyltransferase: UABAM_00046, UABAM_00269.
- (2S)-Ethylmalonyl-CoA <=> (2R)-Ethylmalonyl-CoA (R09979, EC 5.1.99.1). Catalysed by methylmalonyl-CoA/ethylmalonyl-CoA epimerase: UABAM_00861.
- 2-Oxoglutarate <=> L-Glutamate. L-Glutamate + NADP+ + H2O <=> 2-Oxoglutarate + Ammonia + NADPH + H+ (R00248, EC 1.4.1.13, 1.4.1.3, 1.4.1.4). Catalysed by glutamate dehydrogenase (NAD(P)+): UABAM_01838; glutamate dehydrogenase (NADP+): UABAM_06495; glutamate synthase (NADPH) small chain: UABAM_05203.
- D-Erythrose 4-phosphate + Glycerone phosphate <=> Sedoheptulose 1,7-bisphosphate. Sedoheptulose 1,7-bisphosphate <=> Glycerone phosphate + D-Erythrose 4-phosphate (R01829, EC 4.1.2.13). Catalysed by fructose-bisphosphate aldolase, class I: UABAM_01168.
- 5-Methylthio-D-ribose <=> S-Methyl-5-thio-D-ribose 1-phosphate. ATP + 5-Methylthio-D-ribose <=> ADP + S-Methyl-5-thio-D-ribose 1-phosphate (R04143, EC 2.7.1.100). Catalysed by 5-methylthioribose kinase: UABAM_04414.
- S-Methyl-5-thio-D-ribose 1-phosphate <=> S-Methyl-5-thio-D-ribulose 1-phosphate (R04420, EC 5.3.1.23). Catalysed by methylthioribose-1-phosphate isomerase: UABAM_00566.
- 5-Phosphoribosylamine <=> 5'-Phosphoribosylglycinamide. ATP + 5-Phosphoribosylamine + Glycine <=> ADP + Orthophosphate + 5'-Phosphoribosylglycinamide (R04144, EC 6.3.4.13). Catalysed by phosphoribosylamine---glycine ligase: UABAM_03573.
- 1-(5'-Phosphoribosyl)-5-amino-4-(N-succinocarboxamide)-imidazole <=> 1-(5'-Phosphoribosyl)-5-amino-4-imidazolecarboxamide. 1-(5'-Phosphoribosyl)-5-amino-4-(N-succinocarboxamide)-imidazole <=> Fumarate + 1-(5'-Phosphoribosyl)-5-amino-4-imidazolecarboxamide (R04559, EC 4.3.2.2). Catalysed by adenylosuccinate lyase: UABAM_02332.
- Pyruvate <=> (S)-2-Acetolactate. (S)-2-Acetolactate + CO2 <=> 2 Pyruvate (R00226, EC 2.2.1.6). Catalysed by acetolactate synthase I/II/III large subunit: UABAM_00603, UABAM_04189.
- 2-Oxobutanoate <=> (S)-2-Aceto-2-hydroxybutanoate. Pyruvate + 2-Oxobutanoate <=> (S)-2-Aceto-2-hydroxybutanoate + CO2 (R08648, EC 2.2.1.6). Catalysed by acetolactate synthase I/II/III large subunit: UABAM_00603, UABAM_04189.
- (S)-3-Methyl-2-oxopentanoic acid <=> L-Isoleucine. L-Isoleucine + 2-Oxoglutarate <=> (S)-3-Methyl-2-oxopentanoic acid + L-Glutamate (R02199, EC 2.6.1.42). Catalysed by branched-chain amino acid aminotransferase: UABAM_03805.
- (S)-2-Hydroxyglutarate <=> 2-Oxoglutarate. (S)-2-Hydroxyglutarate + Quinone <=> 2-Oxoglutarate + Hydroquinone (R12217, EC 1.1.5.13). Catalysed by (S)-2-hydroxyglutarate dehydrogenase: UABAM_00965.
- Glutaryl-CoA <=> Crotonoyl-CoA. Glutaryl-CoA + Electron-transferring flavoprotein <=> Crotonoyl-CoA + Reduced electron-transferring flavoprotein + CO2 (R02488, EC 1.3.8.6). Catalysed by glutaryl-CoA dehydrogenase: UABAM_04497.
- L-2-Aminoadipate 6-semialdehyde <=> L-2-Aminoadipate (R13037). Catalysed by L-aminoadipate-semialdehyde dehydrogenase: UABAM_01012.
- Hydrogenobyrinate a,c diamide <=> Cob(II)yrinate a,c diamide. Hydrogenobyrinate a,c diamide + Cobalt ion + ATP + H2O <=> Cob(II)yrinate a,c diamide + Orthophosphate + ADP + H+ (R05227, EC 6.6.1.2). Catalysed by cobaltochelatase CobS: UABAM_04989.
- 3-(Imidazol-4-yl)-2-oxopropyl phosphate <=> L-Histidinol phosphate. L-Histidinol phosphate + 2-Oxoglutarate <=> 3-(Imidazol-4-yl)-2-oxopropyl phosphate + L-Glutamate (R03243, EC 2.6.1.9). Catalysed by histidinol-phosphate aminotransferase: UABAM_04188.
- 2-Phosphoglycolate <=> Glycolate. 2-Phosphoglycolate + H2O <=> Glycolate + Orthophosphate (R01334, EC 3.1.3.18). Catalysed by phosphoglycolate phosphatase: UABAM_03622.
- Hydroxypyruvate <=> D-Glycerate. D-Glycerate + NADP+ <=> Hydroxypyruvate + NADPH + H+ (R01392, EC 1.1.1.81). Catalysed by hydroxypyruvate reductase: UABAM_05768.
- Malonyl-[acp] methyl ester <=> 3-Ketoglutaryl-[acp] methyl ester. Malonyl-[acp] methyl ester + Malonyl-[acyl-carrier protein] <=> 3-Ketoglutaryl-[acp] methyl ester + CO2 + Acyl-carrier protein (R10115, EC 2.3.1.179, 2.3.1.41). Catalysed by 3-oxoacyl-[acyl-carrier-protein] synthase I: UABAM_02655, UABAM_03525; 3-oxoacyl-[acyl-carrier-protein] synthase II: UABAM_05103, UABAM_06373.
- 3-Ketoglutaryl-[acp] methyl ester <=> 3-Hydroxyglutaryl-[acp] methyl ester. 3-Ketoglutaryl-[acp] methyl ester + NADPH + H+ <=> 3-Hydroxyglutaryl-[acp] methyl ester + NADP+ (R10116, EC 1.1.1.100). Catalysed by 3-oxoacyl-[acyl-carrier protein] reductase: UABAM_01112, UABAM_02038, UABAM_04773, UABAM_05105.
- Glutaryl-[acp] methyl ester <=> 3-Ketopimeloyl-[acp] methyl ester. Glutaryl-[acp] methyl ester + Malonyl-[acyl-carrier protein] <=> 3-Ketopimeloyl-[acp] methyl ester + CO2 + Acyl-carrier protein (R10119, EC 2.3.1.179, 2.3.1.41). Catalysed by 3-oxoacyl-[acyl-carrier-protein] synthase I: UABAM_02655, UABAM_03525; 3-oxoacyl-[acyl-carrier-protein] synthase II: UABAM_05103, UABAM_06373.
- 3-Ketopimeloyl-[acp] methyl ester <=> 3-Hydroxypimeloyl-[acp] methyl ester. 3-Ketopimeloyl-[acp] methyl ester + NADPH + H+ <=> 3-Hydroxypimeloyl-[acp] methyl ester + NADP+ (R10120, EC 1.1.1.100). Catalysed by 3-oxoacyl-[acyl-carrier protein] reductase: UABAM_01112, UABAM_02038, UABAM_04773, UABAM_05105.
- 4-Hydroxy-2,2'-bipyrrole-5-methanol <=> 4-Hydroxy-2,2'-bipyrrole-5-carbaldehyde. 4-Hydroxy-2,2'-bipyrrole-5-methanol + NADP+ <=> 4-Hydroxy-2,2'-bipyrrole-5-carbaldehyde + NADPH + H+ (R11668). Catalysed by 4-hydroxy-2,2'-bipyrrole-5-methanol dehydrogenase: UABAM_00623.
- 4-Hydroxy-2,2'-bipyrrole-5-methanol <=> 4-Hydroxy-2,2'-bipyrrole-5-carbaldehyde. 4-Hydroxy-2,2'-bipyrrole-5-methanol + NAD+ <=> 4-Hydroxy-2,2'-bipyrrole-5-carbaldehyde + NADH + H+ (R11669). Catalysed by 4-hydroxy-2,2'-bipyrrole-5-methanol dehydrogenase: UABAM_00623.
- Dodecanoic acid <=> 4-Keto-2-undecylpyrroline. Dodecanoic acid + Malonyl-CoA + Glycine <=> 4-Keto-2-undecylpyrroline + 2 H2O + 2 CO2 + CoA (R11664). Catalysed by polyketide synthase: UABAM_00622.
- 4-Methoxy-2,2'-bipyrrole-5-carbaldehyde + 2-Undecylpyrrole <=> Undecylprodigiosin. 4-Methoxy-2,2'-bipyrrole-5-carbaldehyde + 2-Undecylpyrrole + ATP <=> Undecylprodigiosin + ADP + Orthophosphate (R11673). Catalysed by prodigiosin/undecylprodigiosin synthetase: UABAM_00628.
- 4-Methoxy-2,2'-bipyrrole-5-carbaldehyde + 2-Methyl-3-n-amyl-pyrrole <=> Prodigiosin. 4-Methoxy-2,2'-bipyrrole-5-carbaldehyde + 2-Methyl-3-n-amyl-pyrrole + ATP <=> Prodigiosin + ADP + Orthophosphate (R11662). Catalysed by prodigiosin/undecylprodigiosin synthetase: UABAM_00628.
- Uridine <=> alpha-D-Ribose 1-phosphate. Uridine + Orthophosphate <=> Uracil + alpha-D-Ribose 1-phosphate (R01876, EC 2.4.2.3). Catalysed by uridine phosphorylase: UABAM_03817.
- 2-Methoxy-6-all-trans-polyprenyl-1,4-benzoquinol <=> 5-Methoxy-2-methyl-3-(all-trans-polyprenyl)benzene-1,4-diol. S-Adenosyl-L-methionine + 2-Methoxy-6-all-trans-polyprenyl-1,4-benzoquinol <=> S-Adenosyl-L-homocysteine + 5-Methoxy-2-methyl-3-(all-trans-polyprenyl)benzene-1,4-diol (R09737, EC 2.1.1.201). Catalysed by demethylmenaquinone methyltransferase / 2-methoxy-6-polyprenyl-1,4-benzoquinol methylase: UABAM_01976.
- L-Aspartate 4-semialdehyde <=> (2S,4S)-4-Hydroxy-2,3,4,5-tetrahydrodipicolinate. L-Aspartate 4-semialdehyde + Pyruvate <=> (2S,4S)-4-Hydroxy-2,3,4,5-tetrahydrodipicolinate + H2O (R10147, EC 4.3.3.7). Catalysed by 4-hydroxy-tetrahydrodipicolinate synthase: UABAM_05978.
- meso-2,6-Diaminoheptanedioate <=> L-Lysine. meso-2,6-Diaminoheptanedioate <=> L-Lysine + CO2 (R00451, EC 4.1.1.20). Catalysed by diaminopimelate decarboxylase: UABAM_04819.
- D-Glucuronate <=> L-Gulonate. L-Gulonate + NADP+ <=> D-Glucuronate + NADPH + H+ (R01481, EC 1.1.1.2). Catalysed by alcohol dehydrogenase (NADP+): UABAM_05334.
- L-Cystathionine <=> L-Homocysteine. L-Cystathionine + H2O <=> L-Homocysteine + Ammonia + Pyruvate (R01286, EC 4.4.1.13). Catalysed by cysteine-S-conjugate beta-lyase: UABAM_01103, UABAM_06066.
- L-Homocysteine <=> L-Methionine. 5-Methyltetrahydrofolate + L-Homocysteine <=> Tetrahydrofolate + L-Methionine (R00946, EC 2.1.1.13). Catalysed by 5-methyltetrahydrofolate--homocysteine methyltransferase: UABAM_04020.
- Cob(II)yrinate a,c diamide <=> Adenosyl cobyrinate a,c diamide. 2 ATP + 2 Cob(II)yrinate a,c diamide + [Reduced NADPH---hemoprotein reductase] <=> 2 Triphosphate + 2 Adenosyl cobyrinate a,c diamide + [Oxidized NADPH---hemoprotein reductase] (R12184, EC 2.5.1.17). Catalysed by cob(I)alamin adenosyltransferase: UABAM_01311.
- Glycine <=> Iminoglycine. Glycine + Oxygen <=> Iminoglycine + Hydrogen peroxide (R07463, EC 1.4.3.19). Catalysed by glycine oxidase: UABAM_01316.
- (Z)-But-2-ene-1,2,3-tricarboxylate <=> (2S,3R)-3-Hydroxybutane-1,2,3-tricarboxylate. (2S,3R)-3-Hydroxybutane-1,2,3-tricarboxylate <=> (Z)-But-2-ene-1,2,3-tricarboxylate + H2O (R04425, EC 4.2.1.99). Catalysed by aconitate hydratase 2 / 2-methylisocitrate dehydratase: UABAM_00986.
- L-Leucine <=> 4-Methyl-2-oxopentanoate. L-Leucine + 2-Oxoglutarate <=> 4-Methyl-2-oxopentanoate + L-Glutamate (R01090, EC 2.6.1.42). Catalysed by branched-chain amino acid aminotransferase: UABAM_03805.
- 4-Methyl-2-oxopentanoate + Thiamin diphosphate <=> 3-Methyl-1-hydroxybutyl-ThPP + CO2 (R07601, EC 1.2.4.4). Catalysed by 2-oxoisovalerate dehydrogenase E1 component: UABAM_02993.
- 3-Methyl-1-hydroxybutyl-ThPP + Enzyme N6-(lipoyl)lysine <=> [Dihydrolipoyllysine-residue (2-methylpropanoyl)transferase] S-(3-methylbutanoyl)dihydrolipoyllysine + Thiamin diphosphate (R07602, EC 1.2.4.4). Catalysed by 2-oxoisovalerate dehydrogenase E1 component: UABAM_02993.
- 3-Methylglutaconyl-CoA <=> (S)-3-Hydroxy-3-methylglutaryl-CoA. (S)-3-Hydroxy-3-methylglutaryl-CoA <=> 3-Methylglutaconyl-CoA + H2O (R02085, EC 4.2.1.18). Catalysed by methylglutaconyl-CoA hydratase: UABAM_05415.
- Pyruvate <=> L-Alanine. L-Alanine + 2-Oxoglutarate <=> Pyruvate + L-Glutamate (R00258, EC 2.6.1.2). Catalysed by alanine-synthesizing transaminase: UABAM_00321.
- (6Z,9Z,12Z,15Z,18Z,21Z)-Tetracosahexaenoyl-CoA => (2E,6Z,9Z,12Z,15Z,18Z,21Z)-Tetracosaheptaenoyl-CoA. (6Z,9Z,12Z,15Z,18Z,21Z)-Tetracosahexaenoyl-CoA + Oxygen <=> (2E,6Z,9Z,12Z,15Z,18Z,21Z)-Tetracosaheptaenoyl-CoA + Hydrogen peroxide (R07934, EC 1.3.3.6). Catalysed by acyl-CoA oxidase: UABAM_04882.
- (6Z,9Z,12Z,15Z,18Z)-Tetracosapentaenoyl-CoA => (2E,6Z,9Z,12Z,15Z,18Z)-Tetracosahexaenoyl-CoA. (6Z,9Z,12Z,15Z,18Z)-Tetracosapentaenoyl-CoA + Oxygen <=> (2E,6Z,9Z,12Z,15Z,18Z)-Tetracosahexaenoyl-CoA + Hydrogen peroxide (R07950, EC 1.3.3.6). Catalysed by acyl-CoA oxidase: UABAM_04882.
- N-Acetylornithine + Carbamoyl phosphate <=> N-Acetyl-L-citrulline. Carbamoyl phosphate + N-Acetylornithine <=> Orthophosphate + N-Acetyl-L-citrulline (R07245, EC 2.1.3.9). Catalysed by N-acetylornithine carbamoyltransferase: UABAM_06584.
- N-Acetyl-L-citrulline <=> L-Citrulline. N-Acetyl-L-citrulline + H2O <=> Acetate + L-Citrulline (R09107, EC 3.5.1.16). Catalysed by acetylornithine deacetylase: UABAM_00519.
- Anthraniloyl-CoA <=> 2-Methylquinolin-4-ol. Anthraniloyl-CoA + 2 Malonyl-CoA <=> 2-Methylquinolin-4-ol + 3 CO2 + 3 CoA (R12049, EC 2.3.1.-). Catalysed by acyl carrier protein: UABAM_01556, UABAM_02656, UABAM_03526, UABAM_04204, UABAM_06374.
- Acetate <=> Acetyl-CoA. ATP + Acetate + CoA <=> AMP + Diphosphate + Acetyl-CoA (R00235, EC 6.2.1.1). Catalysed by acetyl-CoA synthetase: UABAM_04208, UABAM_05436.
- 5,10-Methylenetetrahydrofolate <=> 5-Methyltetrahydrofolate. 5-Methyltetrahydrofolate + NAD+ <=> 5,10-Methylenetetrahydrofolate + NADH + H+ (R07168, EC 1.5.1.54). Catalysed by methylenetetrahydrofolate reductase (NADH): UABAM_03831.
- 2-Oxo-3-hydroxy-4-phosphobutanoate <=> O-Phospho-4-hydroxy-L-threonine. O-Phospho-4-hydroxy-L-threonine + 2-Oxoglutarate <=> 2-Oxo-3-hydroxy-4-phosphobutanoate + L-Glutamate (R05085, EC 2.6.1.52). Catalysed by phosphoserine aminotransferase: UABAM_01853.
- Pyridoxine phosphate <=> Pyridoxal phosphate. Pyridoxine phosphate + Oxygen <=> Hydrogen peroxide + Pyridoxal phosphate (R00278, EC 1.4.3.5). Catalysed by pyridoxamine 5'-phosphate oxidase: UABAM_05721.
- L-4-Hydroxyphenylglycine + L-Arginine + L-Serine <=> Nocardicin G. 5 ATP + 3 L-4-Hydroxyphenylglycine + L-Arginine + L-Serine + H2O <=> 5 AMP + 5 Diphosphate + Nocardicin G + L-4-Hydroxyphenylglycyl-L-arginine (R10880). Catalysed by MbtH protein: UABAM_03427.
- 2-Dehydro-3-deoxy-6-phospho-D-galactonate <=> D-Glyceraldehyde 3-phosphate. 2-Dehydro-3-deoxy-6-phospho-D-galactonate <=> Pyruvate + D-Glyceraldehyde 3-phosphate (R01064, EC 4.1.2.21). Catalysed by 2-dehydro-3-deoxyphosphogalactonate aldolase: UABAM_05613.
- 6-Hydroxypseudooxynicotine <=> 2,6-Dihydroxypseudooxynicotine. 6-Hydroxypseudooxynicotine + Acceptor + H2O <=> 2,6-Dihydroxypseudooxynicotine + Reduced acceptor (R07514, EC 1.5.99.14). Catalysed by 6-hydroxypseudooxynicotine dehydrogenase subunit alpha: UABAM_05846.
- Thiamin monophosphate <=> Thiamine. Thiamin monophosphate + H2O <=> Thiamine + Orthophosphate (R02135, EC 3.1.3.100). Catalysed by ribosome biogenesis GTPase / thiamine phosphate phosphatase: UABAM_02154, UABAM_03144.
- Thiamine <=> Thiamin diphosphate. ATP + Thiamine <=> AMP + Thiamin diphosphate (R00619, EC 2.7.6.2). Catalysed by thiamine pyrophosphokinase: UABAM_02152.
- L-Tryptophan <=> Tryptamine. L-Tryptophan <=> Tryptamine + CO2 (R00685, EC 4.1.1.105, 4.1.1.28). Catalysed by aromatic-L-amino-acid/L-tryptophan decarboxylase: UABAM_02889, UABAM_05662.
- 5-N-Acetyl-7-N-(D-alanyl)-legionaminic acid <=> CMP-5-N-acetyl-7-N-(D-alanyl)-legionaminic acid. 5-N-Acetyl-7-N-(D-alanyl)-legionaminic acid + CTP <=> CMP-5-N-acetyl-7-N-(D-alanyl)-legionaminic acid + Diphosphate (R12562, EC 2.7.7.-). Catalysed by 5-N-acetyl-7-N-(D-alanyl)-legionaminic acid cytidylyltransferase: UABAM_06308.
- 2-trans,6-trans-Farnesal <=> Farnesoic acid. 2-trans,6-trans-Farnesal + NAD+ + H2O <=> Farnesoic acid + NADH + H+ (R08146, EC 1.2.1.3). Catalysed by aldehyde dehydrogenase (NAD+): UABAM_02060, UABAM_04347.
- 5,6-Dihydrouracil <=> 3-Ureidopropionate. 5,6-Dihydrouracil + H2O <=> 3-Ureidopropionate (R02269, EC 3.5.2.2). Catalysed by dihydropyrimidinase: UABAM_02462.
- (R)-5,6-Dihydrothymine <=> (R)-3-Ureidoisobutyrate. (R)-5,6-Dihydrothymine + H2O <=> (R)-3-Ureidoisobutyrate (R03055, EC 3.5.2.2). Catalysed by dihydropyrimidinase: UABAM_02462.
- L-Glutamine <=> Carbamoyl phosphate. 2 ATP + L-Glutamine + HCO3- + H2O <=> 2 ADP + Orthophosphate + L-Glutamate + Carbamoyl phosphate (R00575, EC 6.3.5.5). Catalysed by carbamoyl-phosphate synthase large subunit: UABAM_03563.
- Starch <=> Maltodextrin. Starch + n H2O <=> (n+1) Maltodextrin (R11261, EC 3.2.1.68). Catalysed by isoamylase: UABAM_01813, UABAM_01950.
- L-Threonine <=> 2-Oxobutanoate. L-Threonine <=> 2-Oxobutanoate + Ammonia (R00996, EC 4.3.1.19). Catalysed by threonine dehydratase: UABAM_00711; L-serine/L-threonine ammonia-lyase: UABAM_05572.
- 7,8-Dihydroneopterin 3'-triphosphate <=> 6-Pyruvoyltetrahydropterin. 7,8-Dihydroneopterin 3'-triphosphate <=> 6-Pyruvoyltetrahydropterin + Triphosphate (R04286, EC 4.2.3.12). Catalysed by 6-pyruvoyltetrahydropterin/6-carboxytetrahydropterin synthase: UABAM_02450.
- L-Tyrosine <=> Tyramine. L-Tyrosine <=> Tyramine + CO2 (R00736, EC 4.1.1.28). Catalysed by aromatic-L-amino-acid/L-tryptophan decarboxylase: UABAM_02889, UABAM_05662.
- UDP-N-acetyl-alpha-D-glucosamine <=> UDP-N-acetyl-3-(1-carboxyvinyl)-D-glucosamine. Phosphoenolpyruvate + UDP-N-acetyl-alpha-D-glucosamine <=> UDP-N-acetyl-3-(1-carboxyvinyl)-D-glucosamine + Orthophosphate (R00660, EC 2.5.1.7). Catalysed by UDP-N-acetylglucosamine 1-carboxyvinyltransferase: UABAM_03634.
- UDP-N-acetyl-3-(1-carboxyvinyl)-D-glucosamine <=> UDP-N-acetylmuramate. UDP-N-acetylmuramate + NAD+ <=> UDP-N-acetyl-3-(1-carboxyvinyl)-D-glucosamine + NADH + H+ (R03191, EC 1.3.1.98). Catalysed by UDP-N-acetylmuramate dehydrogenase: UABAM_01805.
- UDP-N-acetyl-3-(1-carboxyvinyl)-D-glucosamine <=> UDP-N-acetylmuramate. UDP-N-acetylmuramate + NADP+ <=> UDP-N-acetyl-3-(1-carboxyvinyl)-D-glucosamine + NADPH + H+ (R03192, EC 1.3.1.98). Catalysed by UDP-N-acetylmuramate dehydrogenase: UABAM_01805.
- Ammonia <=> L-Glutamine. ATP + L-Glutamate + Ammonia <=> ADP + Orthophosphate + L-Glutamine (R00253, EC 6.3.1.2). Catalysed by glutamine synthetase: UABAM_00956, UABAM_01333.
- (2R)-3-Sulfolactate <=> 3-Sulfopyruvate. (2R)-3-Sulfolactate + NAD+ <=> 3-Sulfopyruvate + NADH + H+ (R07136, EC 1.1.1.37). Catalysed by malate dehydrogenase: UABAM_06452.
- N-Acetylornithine <=> L-Ornithine. N-Acetylornithine + H2O <=> Acetate + L-Ornithine (R00669, EC 3.5.1.16). Catalysed by acetylornithine deacetylase: UABAM_00519.
- L-Arginine <=> L-Ornithine + Urea. L-Arginine + H2O <=> L-Ornithine + Urea (R00551, EC 3.5.3.1). Catalysed by arginase: UABAM_00231.
- Propanoyl-CoA <=> Propenoyl-CoA. Electron-transferring flavoprotein + Propanoyl-CoA <=> Reduced electron-transferring flavoprotein + Propenoyl-CoA (R04432, EC 1.3.8.1). Catalysed by butyryl-CoA dehydrogenase: UABAM_00228.
- Propanoyl-CoA <=> Propenoyl-CoA. Propanoyl-CoA + Oxygen <=> Propenoyl-CoA + Hydrogen peroxide (R12356, EC 1.3.3.6). Catalysed by acyl-CoA oxidase: UABAM_04882.
